# Cardiolipin Biosynthesis CL(4:0/16:1(9Z)/4:0/16:1(9Z)) (SMP0670621)

Organism: Escherichia coli (strain MS 21-1)
Category: Metabolite Pathway / Metabolic
Propagated by homology from SMP0631074

## Summary
Phospholipids are membrane components in E. coli. The major phospholipids of E. coli are phosphatidylethanolamine, phosphatidylglycerol, and cardiolipin. All phospholipids contain sn-glycerol-3-phosphate esterified with fatty acids at the sn-1 and sn-2 positions. The reaction starts from a glycerone phosphate (dihydroxyacetone phosphate) produced in glycolysis. The glycerone phosphate is transformed into an sn-glycerol 3-phosphate (glycerol 3 phosphate) by NADPH-driven glycerol-3-phosphate dehydrogenase. sn-Glycerol 3-phosphate is transformed to a 1-acyl-sn-glycerol 3-phosphate (lysophosphatidic acid). This can be achieved by an sn-glycerol-3-phosphate acyltransferase that interacts either with a long-chain acyl-CoA or with an acyl-[acp]. The 1-acyl-sn-glycerol 3-phosphate is transformed into a 1,2-diacyl-sn-glycerol 3-phosphate (phosphatidic acid) through a 1-acylglycerol-3-phosphate O-acyltransferase. This compound is then converted into a CPD-diacylglycerol through a CTP phosphatidate cytididyltransferase. CPD-diacylglycerol can be transformed either into an L-1-phosphatidylserine or an L-1-phosphatidylglycerol-phosphate through a phosphatidylserine synthase or a phosphatidylglycerophosphate synthase, respectively. The L-1-phosphatidylserine transforms into L-1-phosphatidylethanolamine through a phosphatidylserine decarboxylase. On the other hand, L-1-phosphatidylglycerol-phosphate gets transformed into an L-1-phosphatidyl-glycerol through a phosphatidylglycerophosphatase. These 2 products combine to produce a cardiolipin and an ethanolamine. The L-1 phosphatidyl-glycerol can also interact with cardiolipin synthase resulting in a glycerol and a cardiolipin.